Vitamin A metabolism in Homo sapiens
Subsystem of blankName (saracardoso/Metabolic_Models), a genome-scale metabolic model of Homo sapiens. It holds 6 reactions and 7 genes.

reaction | equation | compartment | EC | gene rule | PMID
MAR01501: Lecithin Retinol Acyltransferase | PC-LD pool + retinol → 2-lysolecithin pool + retinyl-ester | cytosol | - | LRAT | 14596594, 1503811, 15474300 Closed in the default model.
MAR01506: Lecithin Retinol Acyltransferase (11-Cis) | 11-cis-retinol + PC-LD pool → 2-lysolecithin pool + retinyl-ester | cytosol | 1.14.14.1 | - | 1503811
MAR01507: Lecithin Retinol Acyltransferase (9-Cis) | 9-cis-retinol + PC-LD pool → 2-lysolecithin pool + Fatty Acid 9-Cis-Retinol | cytosol | 5.4.99.7 | - | 1503811 Closed in the default model.
MAR01690: Retinol Dehydrogenase (9-Cis, NADPH) | 9-cis-retinol + NADP+ → 9-cis-retinal + H+ + NADPH | cytosol | 1.1.1.105 | RDH11 or RDH8 or RDH12 or RDH13 or SDR16C5 or RDH14 | 12226107, 12372410, 12435598, 1503811, 15258582, 15322982 Closed in the default model.
MAR02993: RE1906C | 9-cis-retinal + H+ + NADPH + O2 → 4-OH-retinal + H2O + NADP+ | cytosol | 2.5.1.18 | - | 9647871 Closed in the default model.
MAR02960: RE1905C | 11-cis-retinal + H+ + NADPH + O2 → 4-OH-9-cis-retinal + H2O + NADP+ | cytosol | 2.5.1.18 | - | 9647871 Closed in the default model.

Genes: LRAT, RDH11, RDH8, RDH12, RDH13, SDR16C5, RDH14